Metabolic pathways - Polynucleobacter corsicus (part 2 of 6)
KEGG pathway pcos01100
Organism: Polynucleobacter corsicus (Prokaryotes > Bacteria > Betaproteobacteria > Polynucleobacter)
The steps and any description are KEGG's general ones. This genome's genes are matched to them by orthology.

PreQ1 biosynthesis, GTP => 7-Aminomethyl-7-deazaguanine (module M00988, complete in this genome)
Step 8: 7-Cyano-7-carbaguanine <=> 7-Aminomethyl-7-carbaguanine. 7-Aminomethyl-7-carbaguanine + 2 NADP+ <=> 7-Cyano-7-carbaguanine + 2 NADPH + 2 H+ (R07605, EC 1.7.1.13). Catalysed by 7-cyano-7-deazaguanine reductase: queF (C2747_09515).

Shikimate pathway, phosphoenolpyruvate + erythrose-4P => chorismate (module M00022, complete in this genome)
Step 1: Phosphoenolpyruvate + D-Erythrose 4-phosphate <=> 2-Dehydro-3-deoxy-D-arabino-heptonate 7-phosphate. Phosphoenolpyruvate + D-Erythrose 4-phosphate + H2O <=> 2-Dehydro-3-deoxy-D-arabino-heptonate 7-phosphate + Orthophosphate (R01826, EC 2.5.1.54). Catalysed by 3-deoxy-7-phosphoheptulonate synthase: C2747_08970.
Step 2: 2-Dehydro-3-deoxy-D-arabino-heptonate 7-phosphate <=> 3-Dehydroquinate. 2-Dehydro-3-deoxy-D-arabino-heptonate 7-phosphate <=> 3-Dehydroquinate + Orthophosphate (R03083, EC 4.2.3.4). Catalysed by 3-dehydroquinate synthase: aroB (C2747_00475).
Step 3: 3-Dehydroquinate <=> 3-Dehydroshikimate. 3-Dehydroquinate <=> 3-Dehydroshikimate + H2O (R03084, EC 4.2.1.10). Catalysed by 3-dehydroquinate dehydratase II: aroQ (C2747_01115).
Step 4: 3-Dehydroshikimate <=> Shikimate. Shikimate + NADP+ <=> 3-Dehydroshikimate + NADPH + H+ (R02413, EC 1.1.1.25). Catalysed by shikimate dehydrogenase: aroE (C2747_01145).
Step 5: Shikimate <=> Shikimate 3-phosphate. ATP + Shikimate <=> ADP + Shikimate 3-phosphate (R02412, EC 2.7.1.71). Catalysed by shikimate kinase: C2747_00480.
Step 6: Shikimate 3-phosphate <=> 5-O-(1-Carboxyvinyl)-3-phosphoshikimate. Phosphoenolpyruvate + Shikimate 3-phosphate <=> Orthophosphate + 5-O-(1-Carboxyvinyl)-3-phosphoshikimate (R03460, EC 2.5.1.19). Catalysed by 3-phosphoshikimate 1-carboxyvinyltransferase: aroA (C2747_07995).
Step 7: 5-O-(1-Carboxyvinyl)-3-phosphoshikimate <=> Chorismate. 5-O-(1-Carboxyvinyl)-3-phosphoshikimate <=> Chorismate + Orthophosphate (R01714, EC 4.2.3.5). Catalysed by chorismate synthase: aroC (C2747_04755).

UDP-MurNAc biosynthesis, Fru-6P => UDP-MurNAc (module M00995, complete in this genome)
Step 1: D-Fructose 6-phosphate <=> D-Glucosamine 6-phosphate. L-Glutamine + D-Fructose 6-phosphate <=> L-Glutamate + D-Glucosamine 6-phosphate (R00768, EC 2.6.1.16). Catalysed by glutamine---fructose-6-phosphate transaminase (isomerizing): glmS (C2747_09970).
Step 2: D-Glucosamine 6-phosphate <=> alpha-D-Glucosamine 1-phosphate. alpha-D-Glucosamine 1-phosphate <=> D-Glucosamine 6-phosphate (R02060, EC 5.4.2.10). Catalysed by phosphoglucosamine mutase: glmM (C2747_04365).
Step 3: alpha-D-Glucosamine 1-phosphate <=> N-Acetyl-alpha-D-glucosamine 1-phosphate. Acetyl-CoA + alpha-D-Glucosamine 1-phosphate <=> CoA + N-Acetyl-alpha-D-glucosamine 1-phosphate (R05332, EC 2.3.1.157). Catalysed by bifunctional UDP-N-acetylglucosamine pyrophosphorylase / glucosamine-1-phosphate N-acetyltransferase: glmU (C2747_09975).
Step 4: N-Acetyl-alpha-D-glucosamine 1-phosphate <=> UDP-N-acetyl-alpha-D-glucosamine. UTP + N-Acetyl-alpha-D-glucosamine 1-phosphate <=> Diphosphate + UDP-N-acetyl-alpha-D-glucosamine (R00416, EC 2.7.7.23). Catalysed by bifunctional UDP-N-acetylglucosamine pyrophosphorylase / glucosamine-1-phosphate N-acetyltransferase: glmU.
Step 5: UDP-N-acetyl-alpha-D-glucosamine <=> UDP-N-acetyl-3-(1-carboxyvinyl)-D-glucosamine. Phosphoenolpyruvate + UDP-N-acetyl-alpha-D-glucosamine <=> UDP-N-acetyl-3-(1-carboxyvinyl)-D-glucosamine + Orthophosphate (R00660, EC 2.5.1.7). Catalysed by UDP-N-acetylglucosamine 1-carboxyvinyltransferase: murA (C2747_00560).
Step 6: UDP-N-acetyl-3-(1-carboxyvinyl)-D-glucosamine <=> UDP-N-acetylmuramate. UDP-N-acetylmuramate + NAD+ <=> UDP-N-acetyl-3-(1-carboxyvinyl)-D-glucosamine + NADH + H+ (R03191, EC 1.3.1.98). Catalysed by UDP-N-acetylmuramate dehydrogenase: murB (C2747_01520). Alternatively: UDP-N-acetylmuramate + NADP+ <=> UDP-N-acetyl-3-(1-carboxyvinyl)-D-glucosamine + NADPH + H+ (R03192, EC 1.3.1.98). Catalysed by UDP-N-acetylmuramate dehydrogenase: murB.

Tryptophan biosynthesis, chorismate => tryptophan (module M00023, complete in this genome)
Step 1: Chorismate <=> Anthranilate. Chorismate + Ammonia <=> Anthranilate + Pyruvate + H2O (R00985, EC 4.1.3.27). Catalysed by anthranilate synthase component I: C2747_00800; anthranilate synthase component II: C2747_00795. Alternatively: Chorismate + L-Glutamine <=> Anthranilate + Pyruvate + L-Glutamate (R00986, EC 4.1.3.27). Catalysed by anthranilate synthase component I: C2747_00800; anthranilate synthase component II: C2747_00795.
Step 2: Anthranilate <=> N-(5-Phospho-D-ribosyl)anthranilate. N-(5-Phospho-D-ribosyl)anthranilate + Diphosphate <=> Anthranilate + 5-Phospho-alpha-D-ribose 1-diphosphate (R01073, EC 2.4.2.18). Catalysed by anthranilate phosphoribosyltransferase: trpD (C2747_00790).
Step 3: N-(5-Phospho-D-ribosyl)anthranilate <=> 1-(2-Carboxyphenylamino)-1-deoxy-D-ribulose 5-phosphate (R03509, EC 5.3.1.24). Catalysed by phosphoribosylanthranilate isomerase: C2747_05750.
Step 4: 1-(2-Carboxyphenylamino)-1-deoxy-D-ribulose 5-phosphate <=> Indoleglycerol phosphate. 1-(2-Carboxyphenylamino)-1-deoxy-D-ribulose 5-phosphate <=> Indoleglycerol phosphate + CO2 + H2O (R03508, EC 4.1.1.48). Catalysed by indole-3-glycerol phosphate synthase: trpC (C2747_00785).
Step 5: Indoleglycerol phosphate <=> L-Tryptophan. L-Serine + Indoleglycerol phosphate <=> L-Tryptophan + D-Glyceraldehyde 3-phosphate + H2O (R02722, EC 4.2.1.20). Catalysed by tryptophan synthase alpha chain: C2747_05740; tryptophan synthase beta chain: trpB (C2747_05745).

Glyoxylate cycle (module M00012, complete in this genome)
Step 1: Acetyl-CoA + Oxaloacetate <=> Citrate. Reaction R00351 (C2747_04995, gltA), as in step 1 of module M00009.
Step 2: Citrate <=> cis-Aconitate. Reaction R01325 (C2747_05380), as in step 2 of module M00009.
Step 3: cis-Aconitate <=> Isocitrate. Reaction R01900 (C2747_05380), as in step 2 of module M00009.
Step 4: Isocitrate <=> Glyoxylate. Isocitrate <=> Succinate + Glyoxylate (R00479, EC 4.1.3.1). Catalysed by isocitrate/methylisocitrate lyase: aceA (C2747_07460).
Step 5: Acetyl-CoA + Glyoxylate <=> (S)-Malate. (S)-Malate + CoA <=> Acetyl-CoA + H2O + Glyoxylate (R00472, EC 2.3.3.9). Catalysed by malate synthase: C2747_06090.
Step 6: (S)-Malate <=> Oxaloacetate. Reaction R00342 (C2747_05835), as in step 10 of module M00009.

Threonine biosynthesis, aspartate => homoserine => threonine (module M00018, complete in this genome)
Step 1: L-Aspartate <=> 4-Phospho-L-aspartate. Reaction R00480 (C2747_04975), as in step 1 of module M00016.
Step 2: 4-Phospho-L-aspartate <=> L-Aspartate 4-semialdehyde. Reaction R02291 (asd), as in step 2 of module M00016.
Step 3: L-Aspartate 4-semialdehyde <=> L-Homoserine. L-Homoserine + NAD+ <=> L-Aspartate 4-semialdehyde + NADH + H+ (R01773, EC 1.1.1.3). Catalysed by homoserine dehydrogenase: C2747_07550. Alternatively: L-Homoserine + NADP+ <=> L-Aspartate 4-semialdehyde + NADPH + H+ (R01775, EC 1.1.1.3). Catalysed by homoserine dehydrogenase: C2747_07550.
Step 4: L-Homoserine <=> O-Phospho-L-homoserine. ATP + L-Homoserine <=> ADP + O-Phospho-L-homoserine (R01771, EC 2.7.1.39). Catalysed by homoserine kinase type II: C2747_08680.
Step 5: O-Phospho-L-homoserine <=> L-Threonine. O-Phospho-L-homoserine + H2O <=> L-Threonine + Orthophosphate (R01466, EC 4.2.3.1). Catalysed by threonine synthase: C2747_07545.

Lycopene biosynthesis, geranylgeranyl-PP => lycopene (module M00097, complete in this genome)
Step 1: Geranylgeranyl diphosphate <=> Prephytoene diphosphate. 2 Geranylgeranyl diphosphate <=> Diphosphate + Prephytoene diphosphate (R02065, EC 2.5.1.32). Catalysed by 15-cis-phytoene synthase: C2747_06905.
Step 2: Prephytoene diphosphate <=> 15-cis-Phytoene. Prephytoene diphosphate <=> Diphosphate + 15-cis-Phytoene (R04218, EC 2.5.1.32). Catalysed by 15-cis-phytoene synthase: C2747_06905.
Step 3: 15-cis-Phytoene <=> 15,9'-dicis-Phytofluene. Reaction R09653. No gene is listed for this step.
Step 4: 15,9'-dicis-Phytofluene <=> 9,15,9'-tricis-zeta-Carotene. Reaction R09654. No gene is listed for this step.
Step 5: 9,15,9'-tricis-zeta-Carotene <=> 9,9'-dicis-zeta-Carotene. Reaction R09655. No gene is listed for this step.
Step 6: 9,9'-dicis-zeta-Carotene <=> 7,9,9'-tricis-Neurosporene. Reaction R09656. No gene is listed for this step.
Step 7: 7,9,9'-tricis-Neurosporene <=> 7,9,7',9'-tetracis-Lycopene. Reaction R09658. No gene is listed for this step.
Step 8: 7,9,7',9'-tetracis-Lycopene <=> Lycopene. Reaction R07512. No gene is listed for this step.
Step 9: From the product of step 2: 15-cis-Phytoene <=> all-trans-Phytofluene. 15-cis-Phytoene + Acceptor <=> all-trans-Phytofluene + Reduced acceptor (R09692, EC 1.3.99.28, 1.3.99.29, 1.3.99.31). Catalysed by phytoene desaturase: C2747_06910.
Step 10: all-trans-Phytofluene <=> all-trans-zeta-Carotene. all-trans-Phytofluene + Acceptor <=> all-trans-zeta-Carotene + Reduced acceptor (R04787, EC 1.3.99.28, 1.3.99.29, 1.3.99.31). Catalysed by phytoene desaturase: C2747_06910.
Step 11: all-trans-zeta-Carotene <=> all-trans-Neurosporene. all-trans-zeta-Carotene + Reduced acceptor + Oxygen <=> all-trans-Neurosporene + 2 H2O + Acceptor (R04798, EC 1.3.99.26, 1.3.99.28, 1.3.99.31). Catalysed by phytoene desaturase: C2747_06910.
Step 12: all-trans-Neurosporene <=> Lycopene. all-trans-Neurosporene + Reduced acceptor + Oxygen <=> Lycopene + Acceptor + 2 H2O (R04800, EC 1.3.99.26, 1.3.99.31). Catalysed by phytoene desaturase: C2747_06910.

Pyrimidine deoxyribonucleotide biosynthesis, UDP => dTTP (module M00938, complete in this genome)
Step 1: UDP <=> dUDP. Reaction R02018 (C2747_01080, C2747_01085), as in step 7 of module M00053.
Step 2: dUDP <=> dUTP. Reaction R02331 (ndk), as in step 8 of module M00053.
Step 3: dUTP <=> dUMP. dUTP + H2O <=> dUMP + Diphosphate (R02100, EC 3.6.1.23). Catalysed by dUTP diphosphatase: dut (C2747_08805).
Step 4: dUMP <=> dTMP. dUMP + 5,10-Methylenetetrahydrofolate <=> Dihydrofolate + dTMP (R02101, EC 2.1.1.45). Catalysed by thymidylate synthase: C2747_07835.
Step 5: dTMP <=> dTDP. ATP + dTMP <=> ADP + dTDP (R02094, EC 2.7.4.9). Catalysed by dTMP kinase: C2747_05525.
Step 6: dTDP <=> dTTP. ATP + dTDP <=> ADP + dTTP (R02093, EC 2.7.4.6). Catalysed by nucleoside-diphosphate kinase: ndk.

Spirilloxanthin biosynthesis, bacteria, lycopene => spirilloxanthin (module M01039, complete in this genome)
Step 1: Lycopene <=> 1-Hydroxy-1,2-dihydrolycopene. Lycopene + H2O <=> 1-Hydroxy-1,2-dihydrolycopene (R07519, EC 4.2.1.131). Catalysed by carotenoid 1,2-hydratase: C2747_06900.
Step 2: 1-Hydroxy-1,2-dihydrolycopene <=> 3,4-Dehydrorhodopin. 1-Hydroxy-1,2-dihydrolycopene + Acceptor <=> 3,4-Dehydrorhodopin + Reduced acceptor (R07520, EC 1.3.99.27). Catalysed by 1-hydroxycarotenoid 3,4-desaturase: crtI (C2747_06895).
Step 3: 3,4-Dehydrorhodopin <=> Anhydrorhodovibrin. 3,4-Dehydrorhodopin + S-Adenosyl-L-methionine <=> Anhydrorhodovibrin + S-Adenosyl-L-homocysteine (R07521, EC 2.1.1.210). Catalysed by demethylspheroidene O-methyltransferase: C2747_06965.
Step 4: Anhydrorhodovibrin <=> Rhodovibrin. Anhydrorhodovibrin + H2O <=> Rhodovibrin (R07522, EC 4.2.1.131). Catalysed by carotenoid 1,2-hydratase: C2747_06900.
Step 5: Rhodovibrin <=> Hydroxyspirilloxanthin (R07523, EC 1.3.99.27). Catalysed by 1-hydroxycarotenoid 3,4-desaturase: crtI.
Step 6: Hydroxyspirilloxanthin <=> Spirilloxanthin. Hydroxyspirilloxanthin + S-Adenosyl-L-methionine <=> Spirilloxanthin + S-Adenosyl-L-homocysteine (R07524, EC 2.1.1.210). Catalysed by demethylspheroidene O-methyltransferase: C2747_06965.

Ornithine biosynthesis, glutamate => ornithine (module M00028, complete in this genome)
Step 1: L-Glutamate <=> N-Acetyl-L-glutamate. Acetyl-CoA + L-Glutamate <=> CoA + N-Acetyl-L-glutamate (R00259, EC 2.3.1.1). Catalysed by glutamate N-acetyltransferase / amino-acid N-acetyltransferase: argJ (C2747_00950); amino-acid N-acetyltransferase: argA (C2747_06020).
Step 2: N-Acetyl-L-glutamate <=> N-Acetyl-L-glutamate 5-phosphate. ATP + N-Acetyl-L-glutamate <=> ADP + N-Acetyl-L-glutamate 5-phosphate (R02649, EC 2.7.2.8). Catalysed by acetylglutamate kinase: argB (C2747_10080).
Step 3: N-Acetyl-L-glutamate 5-phosphate <=> N-Acetyl-L-glutamate 5-semialdehyde. N-Acetyl-L-glutamate 5-semialdehyde + Orthophosphate + NADP+ <=> N-Acetyl-L-glutamate 5-phosphate + NADPH + H+ (R03443, EC 1.2.1.38). Catalysed by N-acetyl-gamma-glutamyl-phosphate reductase: C2747_09420.
Step 4: N-Acetyl-L-glutamate 5-semialdehyde <=> N-Acetylornithine. N-Acetylornithine + 2-Oxoglutarate <=> N-Acetyl-L-glutamate 5-semialdehyde + L-Glutamate (R02283, EC 2.6.1.11). Catalysed by acetylornithine/N-succinyldiaminopimelate aminotransferase: C2747_08740.
Step 5: N-Acetylornithine <=> L-Ornithine. N-Acetylornithine + L-Glutamate <=> L-Ornithine + N-Acetyl-L-glutamate (R02282, EC 2.3.1.35). Catalysed by glutamate N-acetyltransferase / amino-acid N-acetyltransferase: argJ.

Guanine ribonucleotide biosynthesis, IMP => GDP,GTP (module M00050, complete in this genome)
Step 1: IMP <=> Xanthosine 5'-phosphate. IMP + NAD+ + H2O <=> Xanthosine 5'-phosphate + NADH + H+ (R01130, EC 1.1.1.205). Catalysed by IMP dehydrogenase: guaB (C2747_07050).
Step 2: Xanthosine 5'-phosphate <=> GMP. ATP + Xanthosine 5'-phosphate + Ammonia <=> AMP + Diphosphate + GMP (R01230, EC 6.3.5.2). Catalysed by GMP synthase (glutamine-hydrolysing): guaA (C2747_07045). Alternatively: ATP + Xanthosine 5'-phosphate + L-Glutamine + H2O <=> AMP + Diphosphate + GMP + L-Glutamate (R01231, EC 6.3.5.2). Catalysed by GMP synthase (glutamine-hydrolysing): guaA.
Step 3: GMP <=> GDP. ATP + GMP <=> ADP + GDP (R00332, EC 2.7.4.8). Catalysed by guanylate kinase: gmk (C2747_04020).
Step 4: GDP <=> GTP. ATP + GDP <=> ADP + GTP (R00330, EC 2.7.4.6). Catalysed by nucleoside-diphosphate kinase: ndk.

Pyrimidine ribonucleotide biosynthesis, UMP => UDP/UTP,CDP/CTP (module M00052, complete in this genome)
Step 1: UMP <=> UDP. ATP + UMP <=> ADP + UDP (R00158, EC 2.7.4.22). Catalysed by uridylate kinase: C2747_07150.
Step 2: UDP <=> UTP. ATP + UDP <=> ADP + UTP (R00156, EC 2.7.4.6). Catalysed by nucleoside-diphosphate kinase: ndk.
Step 3: UTP <=> CTP. ATP + UTP + Ammonia <=> ADP + Orthophosphate + CTP (R00571, EC 6.3.4.2). Catalysed by CTP synthase: C2747_05385. Alternatively: ATP + UTP + L-Glutamine + H2O <=> ADP + Orthophosphate + CTP + L-Glutamate (R00573, EC 6.3.4.2). Catalysed by CTP synthase: C2747_05385.
Step 4: CTP <=> CDP. ATP + CDP <=> ADP + CTP (R00570, EC 2.7.4.6). Catalysed by nucleoside-diphosphate kinase: ndk.

ADP-LDmanHep biosynthesis, sedoheptulose-7P => ADP-LDmanHep (module M00064, complete in this genome)
Step 1: Sedoheptulose 7-phosphate <=> D-glycero-beta-D-manno-Heptose 7-phosphate (R05645, EC 5.3.1.28). Catalysed by D-sedoheptulose 7-phosphate isomerase: C2747_00160, C2747_01700.
Step 2: D-glycero-beta-D-manno-Heptose 7-phosphate <=> D-glycero-beta-D-manno-Heptose 1,7-bisphosphate. ATP + D-glycero-beta-D-manno-Heptose 7-phosphate <=> ADP + D-glycero-beta-D-manno-Heptose 1,7-bisphosphate (R05646, EC 2.7.1.167). Catalysed by D-glycero-beta-D-manno-heptose-7-phosphate kinase: rfaE1 (C2747_07965).
Step 3: D-glycero-beta-D-manno-Heptose 1,7-bisphosphate <=> D-glycero-beta-D-manno-Heptose 1-phosphate. D-glycero-beta-D-manno-Heptose 1,7-bisphosphate + H2O <=> D-glycero-beta-D-manno-Heptose 1-phosphate + Orthophosphate (R05647, EC 3.1.3.82). Catalysed by D-glycero-D-manno-heptose 1,7-bisphosphate phosphatase: gmhB (C2747_09320).
Step 4: D-glycero-beta-D-manno-Heptose 1-phosphate <=> ADP-D-glycero-beta-D-manno-heptose. ATP + D-glycero-beta-D-manno-Heptose 1-phosphate <=> Diphosphate + ADP-D-glycero-beta-D-manno-heptose (R05644, EC 2.7.7.70). Catalysed by D-glycero-beta-D-manno-heptose 1-phosphate adenylyltransferase: rfaE2 (C2747_09855).
Step 5: ADP-D-glycero-beta-D-manno-heptose <=> ADP-L-glycero-beta-D-manno-heptose (R05176, EC 5.1.3.20). Catalysed by ADP-L-glycero-D-manno-heptose 6-epimerase: rfaD (C2747_07960).

NAD biosynthesis, aspartate => quinolinate => NAD (module M00115, complete in this genome)
Step 1: L-Aspartate <=> Iminoaspartate. L-Aspartate + Oxygen <=> Iminoaspartate + Hydrogen peroxide (R00481, EC 1.4.3.16). Catalysed by L-aspartate oxidase: nadB (C2747_03865).
Step 2: Iminoaspartate <=> Quinolinate. Quinolinate + 2 H2O + Orthophosphate <=> Iminoaspartate + Glycerone phosphate (R04292, EC 2.5.1.72). Catalysed by quinolinate synthase: nadA (C2747_03890).
Step 3: Quinolinate <=> Nicotinate D-ribonucleotide. Nicotinate D-ribonucleotide + Diphosphate + CO2 <=> Quinolinate + 5-Phospho-alpha-D-ribose 1-diphosphate (R03348, EC 2.4.2.19). Catalysed by nicotinate-nucleotide pyrophosphorylase (carboxylating): C2747_03885.
Step 4: Nicotinate D-ribonucleotide <=> Deamino-NAD+. ATP + Nicotinate D-ribonucleotide <=> Diphosphate + Deamino-NAD+ (R03005, EC 2.7.7.18). Catalysed by nicotinate-nucleotide adenylyltransferase: nadD (C2747_02335).
Step 5: Deamino-NAD+ <=> NAD+. ATP + Deamino-NAD+ + L-Glutamine + H2O <=> AMP + Diphosphate + NAD+ + L-Glutamate (R00257, EC 6.3.5.1). Catalysed by NAD+ synthase (glutamine-hydrolysing): C2747_02665.

Pentose phosphate pathway, non-oxidative phase, fructose-6P => ribose-5P (module M00007, complete in this genome)
Step 1: D-Fructose 6-phosphate + D-Glyceraldehyde 3-phosphate <=> D-Erythrose 4-phosphate + D-Xylulose 5-phosphate (R01067, EC 2.2.1.1). Catalysed by transketolase: tkt (C2747_01195).
Step 2: D-Erythrose 4-phosphate + D-Fructose 6-phosphate <=> Sedoheptulose 7-phosphate + D-Glyceraldehyde 3-phosphate. Sedoheptulose 7-phosphate + D-Glyceraldehyde 3-phosphate <=> D-Erythrose 4-phosphate + D-Fructose 6-phosphate (R08575, EC 2.2.1.2). Catalysed by transaldolase: tal (C2747_06035).
Step 3: Sedoheptulose 7-phosphate + D-Glyceraldehyde 3-phosphate <=> D-Ribose 5-phosphate + D-Xylulose 5-phosphate (R01641, EC 2.2.1.1). Catalysed by transketolase: tkt.
Step 4: D-Xylulose 5-phosphate <=> D-Ribulose 5-phosphate. D-Ribulose 5-phosphate <=> D-Xylulose 5-phosphate (R01529, EC 5.1.3.1). Catalysed by ribulose-phosphate 3-epimerase: rpe (C2747_00805).
Step 5: D-Ribulose 5-phosphate <=> D-Ribose 5-phosphate. D-Ribose 5-phosphate <=> D-Ribulose 5-phosphate (R01056, EC 5.3.1.6). Catalysed by ribose 5-phosphate isomerase A: rpiA (C2747_06030).

Biotin biosynthesis, pimeloyl-ACP/CoA => biotin (module M00123, complete in this genome)
Step 1: Pimeloyl-[acyl-carrier protein] <=> 8-Amino-7-oxononanoate. Pimeloyl-[acyl-carrier protein] + L-Alanine <=> 8-Amino-7-oxononanoate + Acyl-carrier protein + CO2 (R10124, EC 2.3.1.47). Catalysed by 8-amino-7-oxononanoate synthase: C2747_00835.
Step 2: New starting compound: Pimeloyl-CoA <=> 8-Amino-7-oxononanoate. Pimeloyl-CoA + L-Alanine <=> 8-Amino-7-oxononanoate + CoA + CO2 (R03210, EC 2.3.1.47). Catalysed by 8-amino-7-oxononanoate synthase: C2747_00835.
Step 3: 8-Amino-7-oxononanoate <=> 7,8-Diaminononanoate. S-Adenosyl-L-methionine + 8-Amino-7-oxononanoate <=> S-Adenosyl-4-methylthio-2-oxobutanoate + 7,8-Diaminononanoate (R03231, EC 2.6.1.62). Catalysed by adenosylmethionine---8-amino-7-oxononanoate aminotransferase: C2747_00840.
Step 4: 7,8-Diaminononanoate <=> Dethiobiotin. ATP + 7,8-Diaminononanoate + CO2 <=> ADP + Orthophosphate + Dethiobiotin (R03182, EC 6.3.3.3). Catalysed by dethiobiotin synthetase: bioD (C2747_00830).
Step 5: Dethiobiotin <=> Biotin. Dethiobiotin + Sulfur donor + 2 S-Adenosyl-L-methionine + 2 e- + 2 H+ <=> Biotin + 2 L-Methionine + 2 5'-Deoxyadenosine (R01078, EC 2.8.1.6). Catalysed by biotin synthase: bioB (C2747_00845).

Molybdenum cofactor biosynthesis, GTP => molybdenum cofactor (module M00880, complete in this genome)
Step 1: GTP <=> (8S)-3',8-Cyclo-7,8-dihydroguanosine 5'-triphosphate. GTP + S-Adenosyl-L-methionine + Reduced acceptor <=> (8S)-3',8-Cyclo-7,8-dihydroguanosine 5'-triphosphate + 5'-Deoxyadenosine + L-Methionine + Acceptor (R09394, EC 4.1.99.22). Catalysed by GTP 3',8-cyclase: moaA (C2747_07800).
Step 2: (8S)-3',8-Cyclo-7,8-dihydroguanosine 5'-triphosphate <=> Precursor Z. (8S)-3',8-Cyclo-7,8-dihydroguanosine 5'-triphosphate + H2O <=> Precursor Z + Diphosphate (R11372, EC 4.6.1.17). Catalysed by cyclic pyranopterin monophosphate synthase: moaC (C2747_09180).
Step 3: Precursor Z <=> Molybdopterin. Precursor Z + 2 Thiocarboxy-[sulfur-carrier protein] <=> Molybdopterin + 2 Sulfur-carrier protein (R09395, EC 2.8.1.12). Catalysed by molybdopterin synthase catalytic subunit: moaE (C2747_07530).
Step 4: Molybdopterin <=> Adenylated molybdopterin. ATP + Molybdopterin <=> Diphosphate + Adenylated molybdopterin (R09726, EC 2.7.7.75). Catalysed by molybdopterin adenylyltransferase: mog (C2747_07860).
Step 5: Adenylated molybdopterin <=> Molybdoenzyme molybdenum cofactor. Adenylated molybdopterin + Molybdate <=> Molybdoenzyme molybdenum cofactor + AMP + H2O (R09735, EC 2.10.1.1). Catalysed by molybdopterin molybdotransferase: C2747_07540, C2747_07810.

Adenine ribonucleotide biosynthesis, IMP => ADP,ATP (module M00049, complete in this genome)
Step 1: IMP <=> N6-(1,2-Dicarboxyethyl)-AMP. GTP + IMP + L-Aspartate <=> GDP + Orthophosphate + N6-(1,2-Dicarboxyethyl)-AMP (R01135, EC 6.3.4.4). Catalysed by adenylosuccinate synthase: C2747_06095.
Step 2: N6-(1,2-Dicarboxyethyl)-AMP <=> AMP. N6-(1,2-Dicarboxyethyl)-AMP <=> Fumarate + AMP (R01083, EC 4.3.2.2). Catalysed by adenylosuccinate lyase: purB.
Step 3: AMP <=> ADP. ATP + AMP <=> 2 ADP (R00127, EC 2.7.4.3). Catalysed by adenylate kinase: adk (C2747_01470).
Step 4: ADP <=> ATP. ATP + NDP <=> ADP + Nucleoside triphosphate (R00331, EC 2.7.4.6). Catalysed by nucleoside-diphosphate kinase: ndk.

CMP-KDO biosynthesis, ribulose-5P => CMP-KDO (module M00063, complete in this genome)
Step 1: D-Ribulose 5-phosphate <=> D-Arabinose 5-phosphate. D-Arabinose 5-phosphate <=> D-Ribulose 5-phosphate (R01530, EC 5.3.1.13). Catalysed by arabinose-5-phosphate isomerase: C2747_09540.
Step 2: D-Arabinose 5-phosphate <=> 3-Deoxy-D-manno-octulosonate 8-phosphate. 3-Deoxy-D-manno-octulosonate 8-phosphate + Orthophosphate <=> Phosphoenolpyruvate + D-Arabinose 5-phosphate + H2O (R03254, EC 2.5.1.55). Catalysed by 2-dehydro-3-deoxyphosphooctonate aldolase (KDO 8-P synthase): kdsA (C2747_05390).
Step 3: 3-Deoxy-D-manno-octulosonate 8-phosphate <=> 3-Deoxy-D-manno-octulosonate. 3-Deoxy-D-manno-octulosonate 8-phosphate + H2O <=> 3-Deoxy-D-manno-octulosonate + Orthophosphate (R03350, EC 3.1.3.45). Catalysed by 3-deoxy-D-manno-octulosonate 8-phosphate phosphatase (KDO 8-P phosphatase): C2747_09545.
Step 4: 3-Deoxy-D-manno-octulosonate <=> CMP-3-deoxy-D-manno-octulosonate. CTP + 3-Deoxy-D-manno-octulosonate <=> Diphosphate + CMP-3-deoxy-D-manno-octulosonate (R03351, EC 2.7.7.38). Catalysed by 3-deoxy-manno-octulosonate cytidylyltransferase (CMP-KDO synthetase): kdsB (C2747_01475).

Leucine biosynthesis, 2-oxoisovalerate => 2-oxoisocaproate (module M00432, complete in this genome)
Step 1: 3-Methyl-2-oxobutanoic acid + Acetyl-CoA <=> alpha-Isopropylmalate. alpha-Isopropylmalate + CoA <=> Acetyl-CoA + 3-Methyl-2-oxobutanoic acid + H2O (R01213, EC 2.3.3.13). Catalysed by 2-isopropylmalate synthase: C2747_04120.
Step 2: alpha-Isopropylmalate => (2R,3S)-3-Isopropylmalate. alpha-Isopropylmalate <=> 2-Isopropylmaleate + H2O (R03968, EC 4.2.1.33). Catalysed by 3-isopropylmalate/(R)-2-methylmalate dehydratase large subunit: leuC (C2747_05795), leuC (C2747_08415); 3-isopropylmalate/(R)-2-methylmalate dehydratase small subunit: leuD (C2747_05785), leuD (C2747_08410). Then: (2R,3S)-3-Isopropylmalate <=> 2-Isopropylmaleate + H2O (R04001, EC 4.2.1.33). Catalysed by 3-isopropylmalate/(R)-2-methylmalate dehydratase large subunit: leuC; 3-isopropylmalate/(R)-2-methylmalate dehydratase small subunit: leuD.
Step 3: (2R,3S)-3-Isopropylmalate <=> 4-Methyl-2-oxopentanoate. (2R,3S)-3-Isopropylmalate + NAD+ <=> (2S)-2-Isopropyl-3-oxosuccinate + NADH + H+ (R04426, EC 1.1.1.85). Catalysed by 3-isopropylmalate dehydrogenase: leuB (C2747_05780). Then: 4-Methyl-2-oxopentanoate + CO2 <=> (2S)-2-Isopropyl-3-oxosuccinate (R01652). Non-enzymatic.

Fatty acid biosynthesis, initiation (module M00082, complete in this genome)
Step 1: Acetyl-CoA <=> Malonyl-CoA. ATP + Acetyl-CoA + HCO3- <=> ADP + Orthophosphate + Malonyl-CoA (R00742, EC 6.4.1.2). Catalysed by acetyl-CoA carboxylase, biotin carboxylase subunit: accC (C2747_01105); acetyl-CoA carboxylase carboxyl transferase subunit alpha: C2747_04955; acetyl-CoA carboxylase carboxyl transferase subunit beta: C2747_05735; acetyl-CoA carboxylase biotin carboxyl carrier protein: C2747_01110.
Step 2: Malonyl-CoA <=> Malonyl-[acyl-carrier protein]. Malonyl-CoA + Acyl-carrier protein <=> CoA + Malonyl-[acyl-carrier protein] (R01626, EC 2.3.1.39). Catalysed by [acyl-carrier-protein] S-malonyltransferase: fabD (C2747_07745).
Step 3: From the substrate of step 1: Acetyl-CoA <=> Acetyl-[acyl-carrier protein]. Reaction R01624. No gene is listed for this step.
Step 4: Acetyl-[acyl-carrier protein] + Malonyl-[acyl-carrier protein] <=> Acetoacetyl-[acp]. Reaction R04355 (fabF), as in step 1 of module M00083.
  Alternative to steps 3-4: Acetyl-CoA + Malonyl-[acyl-carrier protein] <=> Acetoacetyl-[acp]. Acetyl-CoA + Malonyl-[acyl-carrier protein] <=> Acetoacetyl-[acp] + CoA + CO2 (R10707, EC 2.3.1.180). Catalysed by 3-oxoacyl-[acyl-carrier-protein] synthase III: C2747_07750.

dTDP-L-Rha biosynthesis, Glc-1P => dTDP-L-Rha (module M00793, complete in this genome)
Step 1: D-Glucose 1-phosphate <=> dTDP-glucose. dTTP + D-Glucose 1-phosphate <=> Diphosphate + dTDP-glucose (R02328, EC 2.7.7.24). Catalysed by glucose-1-phosphate thymidylyltransferase: rfbA (C2747_01325).
Step 2: dTDP-glucose <=> dTDP-4-oxo-6-deoxy-D-glucose. dTDP-glucose <=> dTDP-4-oxo-6-deoxy-D-glucose + H2O (R06513, EC 4.2.1.46). Catalysed by dTDP-glucose 4,6-dehydratase: rfbB (C2747_01315).
Step 3: dTDP-4-oxo-6-deoxy-D-glucose <=> dTDP-4-dehydro-beta-L-rhamnose (R06514, EC 5.1.3.13). Catalysed by dTDP-4-dehydrorhamnose 3,5-epimerase: rfbC (C2747_01330).
Step 4: dTDP-4-dehydro-beta-L-rhamnose <=> dTDP-L-rhamnose. dTDP-L-rhamnose + NADP+ <=> dTDP-4-dehydro-beta-L-rhamnose + NADPH + H+ (R02777, EC 1.1.1.133). Catalysed by dTDP-4-dehydrorhamnose reductase: rfbD (C2747_01320).

Lipoic acid biosynthesis, plants and bacteria, octanoyl-ACP => dihydrolipoyl-E2/H (module M00881, complete in this genome)
Step 1: Octanoyl-[acp] <=> [Lipoyl-carrier protein E2]-N6-octanoyl-L-lysine. Octanoyl-[acp] + Lipoyl-carrier protein E2 <=> [Lipoyl-carrier protein E2]-N6-octanoyl-L-lysine + Acyl-carrier protein (R12427, EC 2.3.1.181). Catalysed by lipoyl(octanoyl) transferase: lipB (C2747_09820).
Step 2: [Lipoyl-carrier protein E2]-N6-octanoyl-L-lysine <=> Enzyme N6-(dihydrolipoyl)lysine. [Lipoyl-carrier protein E2]-N6-octanoyl-L-lysine + [Fe-S] cluster scaffold protein carrying a [4Fe-4S]2+ cluster + 2 S-Adenosyl-L-methionine + 2 Reduced [2Fe-2S] ferredoxin + 8 H+ <=> Enzyme N6-(dihydrolipoyl)lysine + [Fe-S] cluster scaffold protein + 2 Hydrogen sulfide + 4 Fe2+ + 2 L-Methionine + 2 5'-Deoxyadenosine + 2 Oxidized [2Fe-2S] ferredoxin (R12423, EC 2.8.1.8). Catalysed by lipoyl synthase: lipA (C2747_09815).
Step 3: From the substrate of step 1: Octanoyl-[acp] <=> [Glycine cleavage system H]-N6-octanoyl-L-lysine. Octanoyl-[acp] + Glycine cleavage system H <=> [Glycine cleavage system H]-N6-octanoyl-L-lysine + Acyl-carrier protein (R12428, EC 2.3.1.181). Catalysed by lipoyl(octanoyl) transferase: lipB.
Step 4: [Glycine cleavage system H]-N6-octanoyl-L-lysine <=> Dihydrolipoylprotein. [Glycine cleavage system H]-N6-octanoyl-L-lysine + [Fe-S] cluster scaffold protein carrying a [4Fe-4S]2+ cluster + 2 S-Adenosyl-L-methionine + 2 Reduced [2Fe-2S] ferredoxin + 8 H+ <=> Dihydrolipoylprotein + [Fe-S] cluster scaffold protein + 2 Hydrogen sulfide + 4 Fe2+ + 2 L-Methionine + 2 5'-Deoxyadenosine + 2 Oxidized [2Fe-2S] ferredoxin (R12424, EC 2.8.1.8). Catalysed by lipoyl synthase: lipA.

GDP-DDmanHep biosynthesis, sedoheptulose-7P => GDP-DDmanHep (module M01028, complete in this genome)
Step 1: Sedoheptulose 7-phosphate <=> D-glycero-alpha-D-manno-Heptose 7-phosphate (R09769, EC 5.3.1.28). Catalysed by D-sedoheptulose 7-phosphate isomerase: C2747_00160, C2747_01700.
Step 2: D-glycero-alpha-D-manno-Heptose 7-phosphate <=> D-glycero-alpha-D-manno-Heptose 1,7-bisphosphate. D-glycero-alpha-D-manno-Heptose 7-phosphate + ATP <=> D-glycero-alpha-D-manno-Heptose 1,7-bisphosphate + ADP (R09770, EC 2.7.1.168). Catalysed by D-glycero-alpha-D-manno-heptose-7-phosphate kinase: C2747_01695.
Step 3: D-glycero-alpha-D-manno-Heptose 1,7-bisphosphate <=> D-glycero-alpha-D-manno-Heptose 1-phosphate. D-glycero-alpha-D-manno-Heptose 1,7-bisphosphate + H2O <=> D-glycero-alpha-D-manno-Heptose 1-phosphate + Orthophosphate (R09771, EC 3.1.3.83). Catalysed by D-glycero-D-manno-heptose 1,7-bisphosphate phosphatase: gmhB.
Step 4: D-glycero-alpha-D-manno-Heptose 1-phosphate <=> GDP-D-glycero-alpha-D-manno-heptose. D-glycero-alpha-D-manno-Heptose 1-phosphate + GTP <=> GDP-D-glycero-alpha-D-manno-heptose + Diphosphate (R09772, EC 2.7.7.71). Catalysed by D-glycero-alpha-D-manno-heptose 1-phosphate guanylyltransferase: C2747_01705.

UDP-MurNAc biosynthesis, anhMurNAc => UDP-MurNAc (module M00996, complete in this genome)
Step 1: 1,6-Anhydro-N-acetyl-beta-muramate <=> N-Acetylmuramic acid 6-phosphate. ATP + 1,6-Anhydro-N-acetyl-beta-muramate + H2O <=> ADP + N-Acetylmuramic acid 6-phosphate (R12755, EC 2.7.1.170). Catalysed by anhydro-N-acetylmuramic acid kinase: C2747_09410.
Step 2: N-Acetylmuramic acid 6-phosphate <=> N-Acetylmuramate. N-Acetylmuramic acid 6-phosphate + H2O <=> N-Acetylmuramate + Orthophosphate (R11785, EC 3.1.3.105). Catalysed by N-acetyl-D-muramate 6-phosphate phosphatase: C2747_08035.
Step 3: N-Acetylmuramate <=> N-Acetylmuramic acid alpha-1-phosphate. N-Acetylmuramate + ATP <=> N-Acetylmuramic acid alpha-1-phosphate + ADP (R11024, EC 2.7.1.221). Catalysed by N-acetylmuramate 1-kinase: C2747_09350.
Step 4: N-Acetylmuramic acid alpha-1-phosphate <=> UDP-N-acetylmuramate. N-Acetylmuramic acid alpha-1-phosphate + UTP <=> UDP-N-acetylmuramate + Diphosphate (R11025, EC 2.7.7.99). Catalysed by N-acetyl-alpha-D-muramate 1-phosphate uridylyltransferase: C2747_09355.

Phenylalanine biosynthesis, chorismate => phenylpyruvate => phenylalanine (module M00024, complete in this genome)
Step 1: Chorismate <=> Prephenate (R01715, EC 5.4.99.5). Catalysed by chorismate mutase / prephenate dehydratase: pheA (C2747_08010).
Step 2: Prephenate <=> Phenylpyruvate. Prephenate <=> Phenylpyruvate + H2O + CO2 (R01373, EC 4.2.1.51). Catalysed by chorismate mutase / prephenate dehydratase: pheA.
Step 3: Phenylpyruvate <=> L-Phenylalanine. L-Phenylalanine + 2-Oxoglutarate <=> Phenylpyruvate + L-Glutamate (R00694, EC 2.6.1.57, 2.6.1.9). Catalysed by histidinol-phosphate aminotransferase: C2747_00575, C2747_08005; aromatic-amino-acid transaminase: C2747_07410.

Tyrosine biosynthesis, chorismate => HPP => tyrosine (module M00025, complete in this genome)
Step 1: Chorismate <=> Prephenate. Reaction R01715 (pheA), as in step 1 of module M00024.
Step 2: Prephenate <=> 3-(4-Hydroxyphenyl)pyruvate. Prephenate + NAD+ <=> 3-(4-Hydroxyphenyl)pyruvate + CO2 + NADH + H+ (R01728, EC 1.3.1.12). Catalysed by prephenate dehydrogenase: C2747_08000.
Step 3: 3-(4-Hydroxyphenyl)pyruvate <=> L-Tyrosine. L-Tyrosine + 2-Oxoglutarate <=> 3-(4-Hydroxyphenyl)pyruvate + L-Glutamate (R00734, EC 2.6.1.57, 2.6.1.9). Catalysed by histidinol-phosphate aminotransferase: C2747_00575, C2747_08005; aromatic-amino-acid transaminase: C2747_07410.
